AGORA2 Streptococcus mutans TCI 177: Terpenoid backbone biosynthesis
Organism: Streptococcus mutans TCI 177
6 reactions and 3 genes.

1. 4-(cytidine 5-diphospho)-2-C-methyl-D-erythritol kinase, EC 2.7.1.148
   4-(cytidine 5-diphospho)-2-C-methyl-D-erythritol + ATP -> 2-phospho-4-(cytidine 5-diphospho)-2-C-methyl-D-erythritol + ADP + H+  (cytosol)
   Genes: K9C_RS0108845

2. Hexaprenyl-pyrophosphate-synthase, EC 2.5.1.83
   Farnesyl diphosphate + 3 Isopentenyl diphosphate -> all-trans-Hexaprenyl diphosphate + 3 Diphosphate  (cytosol)

3. trans-hexaprenyltranstransferase, EC 2.5.1.30
   all-trans-Hexaprenyl diphosphate + Isopentenyl diphosphate -> all-trans-Heptaprenyl diphosphate + Diphosphate  (cytosol)

4. all-trans-Heptaprenyltransferase, EC 2.5.1.90
   all-trans-Heptaprenyl diphosphate + Isopentenyl diphosphate -> all-trans-Octaprenyl diphosphate + Diphosphate  (cytosol)

5. dimethylallyl-diphosphate:leachianone-G 2-dimethylallyltransferase
   Dimethylallyl diphosphate + Leachianone G <-> Diphosphate + Sophoraflavanone G  (cytosol)
   Genes: K9C_RS0106570

6. S-prenyl-L-cysteine:oxygen oxidoreductase
   H2O + O2 + Prenyl-L-cysteine -> L-cysteine + Hydrogen peroxide + Prenal  (cytosol)
   Genes: msrA [WP_002264952.1]

Genes: K9C_RS0108845, K9C_RS0106570, msrA